Heavy Metal Tolerance in an organism or community that the file does not name
Subsystem of SRR9205979.asm1 (Gibbons-Lab/2021_microbiome_course_data), a genome-scale metabolic model of an organism or community that the file does not name. It holds 4 reactions and 2 genes.
The model file names no subsystems; reactions are grouped by the subsystem or pathway that their identifiers have in BiGG, VMH, KEGG or MetaCyc, so a group may be only a fragment of its pathway.

1. Cadmium  Cd2  transport out via proton antiport  cytosolexternal
   Cadmium [cytosol] + H+ [periplasm] => Cadmium [extracellular space] + H+ [cytosol]
   Genes: k141_55_199

2. Cadmium  Cd2  transport out via proton antiport  periplasmexternal
   Cadmium [periplasm] + H+ [periplasm] => Cadmium [extracellular space] + H+ [cytosol]
   Genes: k141_55_199

3. Zinc  Zn2  transport out via proton antiport  cytosolexternal
   H+ [periplasm] + Zinc [cytosol] => H+ [cytosol] + Zinc [extracellular space]
   Genes: k141_52_12 or k141_55_199

4. Zinc  Zn2  transport out via proton antiport  periplasmexternal
   H+ [periplasm] + Zinc [periplasm] => H+ [cytosol] + Zinc [extracellular space]
   Genes: k141_52_12 or k141_55_199

Genes: k141_55_199, k141_52_12